Pathway: Nitrotoluene degradation - Klebsiella oxytoca CAV1374
KEGG pathway koc00633
Organism: Klebsiella oxytoca CAV1374 (Prokaryotes > Bacteria > Enterobacteria > Klebsiella)
Projected from a reference pathway through KEGG orthologs, so not all of it need apply to this organism.
Class: Metabolism > Xenobiotics biodegradation and metabolism

[Reactions]
Trinitrotoluene => 4-Hydroxylamino-2,6-dinitrotoluene. Trinitrotoluene + 2 NADPH + 2 H+ <=> 4-Hydroxylamino-2,6-dinitrotoluene + 2 NADP+ + H2O (R08014, EC 1.-.-.-). Catalysed by nitroreductase: AB185_26775; nitroreductase / dihydropteridine reductase: AB185_28535; N-ethylmaleimide reductase: AB185_19765.
Trinitrotoluene => 4-Hydroxylamino-2,6-dinitrotoluene. Trinitrotoluene + 2 NADH + 2 H+ <=> 4-Hydroxylamino-2,6-dinitrotoluene + 2 NAD+ + H2O (R08017, EC 1.-.-.-). Catalysed by nitroreductase: AB185_26775; nitroreductase / dihydropteridine reductase: AB185_28535; N-ethylmaleimide reductase: AB185_19765.
Trinitrotoluene => 2-Hydroxylamino-4,6-dinitrotoluene. Trinitrotoluene + 2 NADH + 2 H+ <=> 2-Hydroxylamino-4,6-dinitrotoluene + 2 NAD+ + H2O (R08042, EC 1.-.-.-). Catalysed by nitroreductase: AB185_26775; nitroreductase / dihydropteridine reductase: AB185_28535; N-ethylmaleimide reductase: AB185_19765.
